One subsystem of 1950698.0 (lanl/friendlyNets), a genome-scale metabolic model of Bacteroidales bacterium UBA6428: 11 reactions and 7 genes.
The model file names no subsystems; reactions are grouped by the subsystem or pathway that their identifiers have in BiGG, VMH, KEGG or MetaCyc, so a group may be only a fragment of its pathway.

1. L-Tyrosine:2-oxoglutarate aminotransferase, EC 2.6.1.1, 2.6.1.5, 2.6.1.57
   2-Oxoglutarate + L-Tyrosine ⇌ L-Glutamate + p-hydroxyphenylpyruvate  (cytosol)
   Genes: MDA3823002.1 or MDA3822696.1 or MDA3823045.1

2. all-trans-octaprenyl-diphosphate:4-hydroxybenzoate 3-octaprenyltransferase, EC 2.5.1.-, 2.5.1.39
   4-Hydroxybenzoate + Farnesylfarnesylgeraniol → 3-Octaprenyl-4-hydroxybenzoate + PPi + H+  (cytosol)

3. Chorismate hydroxymutase, EC 5.4.4.2, 5.4.99.6
   Chorismate → Isochorismate  (cytosol)

4. 2-succinyl-5-enolpyruvyl-6-hydroxy-3-cyclohexene-1-carboxylate synthase, EC 2.2.1.9
   2-Oxoglutarate + H+ + Isochorismate → 2-Succinyl-5-enolpyruvyl-6-hydroxy-3-cyclohexene-1-carboxylate + CO2  (cytosol)
   Genes: MDA3821610.1

5. 2-succinyl-6-hydroxy-2,4-cyclohexadiene-1-carboxylate synthase, EC 4.2.99.20
   2-Succinyl-5-enolpyruvyl-6-hydroxy-3-cyclohexene-1-carboxylate → Pyruvate + SHCHC  (cytosol)

6. (1R,6R)-6-hydroxy-2-succinylcyclohexa-2,4-diene-1-carboxylate hydrolyase (2-succinylbenzoate-forming), EC 4.2.1.113
   SHCHC → H2O + Succinylbenzoate  (cytosol)
   Genes: MDA3822323.1

7. O-Succinylbenzoate:CoA ligase (AMP-forming), EC 6.2.1.26
   Succinylbenzoate + ATP + CoA → PPi + AMP + H+ + Succinylbenzoyl-CoA  (cytosol)
   Genes: MDA3822322.1

8. 4-(2-carboxyphenyl)-4-oxobutanoyl-CoA dehydratase (cyclizing), EC 4.1.3.36
   H+ + Succinylbenzoyl-CoA → 1,4-Dihydroxy-2-naphthoyl-CoA + H2O  (cytosol)
   Genes: MDA3821460.1

9. rxn03396, EC 1.14.13.-
   2-Octaprenyl-6-methoxyphenol + NADPH + O2 → H2O + NADP + H+ + 2-Octaprenyl-6-methoxy-1,4-benzoquinone  (cytosol)

10. rxn03397_c0, EC 2.1.1.201
   2-Octaprenyl-6-methoxy-1,4-benzoquinone + S-Adenosyl-L-methionine → 2-Octaprenyl-3-methyl-6-methoxy-1,4-benzoquinone + S-Adenosyl-homocysteine + H+  (cytosol)

11. 2-Octaprenyl-3-methyl-6-methoxy-1,4-benzoquinone ,NADPH2:oxygen oxidoreductase, EC 1.14.13.-
   NADPH + O2 + H+ + 2-Octaprenyl-3-methyl-6-methoxy-1,4-benzoquinone → 2-Octaprenyl-3-methyl-5-hydroxy-6-methoxy-1,4-benzoquinone + H2O + NADP  (cytosol)

Subsystem: Ubiquinone and other terpenoid-quinone biosynthesis